output_pathwaytools_UTI89 (PaulineGHG/aucomana): Calvin-Benson-Bassham cycle
Organism: an organism or community that the file does not name
11 reactions and 16 genes.

1. hypothetical protein (F16ALDOLASE-RXN)
   β-D-fructose 1,6-bisphosphate <=> glycerone phosphate + D-glyceraldehyde 3-phosphate  (cytosol)
   Genes: (UTI89_C4203) or (UTI89_C2371) or (UTI89_C3308)

2. hypothetical protein (SEDOBISALDOL-RXN)
   D-sedoheptulose 1,7-bisphosphate <=> glycerone phosphate + D-erythrose 4-phosphate  (cytosol)
   Genes: (UTI89_C4203) or (UTI89_C2371) or (UTI89_C3308)

3. triosephosphate isomerase (TRIOSEPISOMERIZATION-RXN)
   D-glyceraldehyde 3-phosphate <=> glycerone phosphate  (cytosol)
   Genes: UTI89_C4503

4. transketolase II (2TRANSKETO-RXN)
   D-erythrose 4-phosphate + D-xylulose 5-phosphate <=> β-D-fructofuranose 6-phosphate + D-glyceraldehyde 3-phosphate  (cytosol)
   Genes: (UTI89_C4400) or (UTI89_C3323) or (UTI89_C2789)

5. transketolase II (1TRANSKETO-RXN)
   D-sedoheptulose 7-phosphate + D-glyceraldehyde 3-phosphate <=> D-ribose 5-phosphate + D-xylulose 5-phosphate  (cytosol)
   Genes: (UTI89_C4400) or (UTI89_C3323) or (UTI89_C2789)

6. ribose-5-phosphate isomerase, constitutive (RIB5PISOM-RXN)
   D-ribose 5-phosphate <=> D-ribulose 5-phosphate  (cytosol)
   Genes: (UTI89_C4685) or (UTI89_C3300)

7. putative phosphoribulokinase (PHOSPHORIBULOKINASE-RXN)
   D-ribulose 5-phosphate + ATP <=> H+ + D-ribulose-1,5-bisphosphate + ADP  (cytosol)
   Genes: UTI89_C3858

8. D-ribulose-5-phosphate 3-epimerase (RIBULP3EPIM-RXN)
   D-ribulose 5-phosphate <=> D-xylulose 5-phosphate  (cytosol)
   Genes: UTI89_C3884

9. fructose-1,6-bisphosphatase (F16BDEPHOS-RXN)
   β-D-fructose 1,6-bisphosphate + H2O => phosphate + β-D-fructofuranose 6-phosphate  (cytosol)
   Genes: (UTI89_C4836) or (UTI89_C4509)

10. phosphoglycerate kinase (PHOSGLYPHOS-RXN)
   3-phospho-D-glycerate + ATP <=> 3-phospho-D-glyceroyl phosphate + ADP  (cytosol)
   Genes: UTI89_C3309

11. glyceraldehyde 3-phosphate dehydrogenase A (1.2.1.13-RXN)
   3-phospho-D-glyceroyl phosphate + NADPH + H+ => NADP+ + D-glyceraldehyde 3-phosphate + phosphate  (cytosol)
   Genes: (UTI89_C1975) or (UTI89_C1638)